Pentose and glucuronate interconversions in Lactiplantibacillus plantarum 4_3
Subsystem of Lactobacillus plantarum 4_3 (Tjmoutinho/Lactobacillus), a genome-scale metabolic model of Lactiplantibacillus plantarum 4_3. It holds 14 reactions and 20 genes.
The model file names no subsystems; reactions are grouped by the subsystem or pathway that their identifiers have in BiGG, VMH, KEGG or MetaCyc, so a group may be only a fragment of its pathway.

1. Xylitol:NAD+ 2-oxidoreductase (D-xylulose-forming), EC 1.1.1.9
   NAD + Xylitol ⇌ NADH + H+ + D-Lyxulose  (cytosol)
   Genes: 1382366_._3_._peg_._2185

2. ATP:D-xylulose 5-phosphotransferase, EC 2.7.1.17
   ATP + D-Lyxulose ⇌ ADP + H+ + D-Xylulose5-phosphate  (cytosol)
   Genes: 1382366_._3_._peg_._1437

3. L-ribulose-5-phosphate 4-epimerase, EC 5.1.3.4
   L-ribulose-5-phosphate ⇌ D-Xylulose5-phosphate  (cytosol)
   Genes: 1382366_._3_._peg_._16

4. D-xylose aldose-ketose-isomerase, EC 5.3.1.5
   Xylose ⇌ D-Lyxulose  (cytosol)
   Genes: 1382366_._3_._peg_._1438 or 1382366_._3_._peg_._2836

5. ATP:D-ribulose 5-phosphotransferase, EC 2.7.1.16, 2.7.1.47
   ATP + D-Ribulose ⇌ ADP + H+ + D-Ribulose5-phosphate  (cytosol)
   Genes: (1382366_._3_._peg_._15 or 1382366_._3_._peg_._37) or 1382366_._3_._peg_._768

6. UTP:alpha-D-glucose-1-phosphate uridylyltransferase, EC 2.7.7.9
   UTP + Glucose-1-phosphate ⇌ PPi + UDP-glucose  (cytosol)
   Genes: 1382366_._3_._peg_._1953

7. rxn05122, EC 3.2.1.67
   H2O + Digalacturonate ⇌ 2 D-Galacturonate  (cytosol)
   Genes: 1382366_._3_._peg_._1417

8. 2-Dehydro-3-deoxy-D-gluconate:NAD+ 5-oxidoreductase, EC 1.1.1.125, 1.1.1.127
   NAD + 2-keto-3-deoxygluconate ⇌ NADH + H+ + 2,5-Diketo-3-deoxy-D-gluconate  (cytosol)
   Genes: 1382366_._3_._peg_._547 or 1382366_._3_._peg_._547

9. ATP:L-xylulose 1-phosphotransferase, EC 2.7.1.5
   ATP + L-Lyxulose ⇌ ADP + H+ + L-Xylulose 1-phosphate  (cytosol)
   Genes: 1382366_._3_._peg_._1379

10. L-xylulose 1-phosphate glycolaldehyde-lyase (glycerone-phosphate-forming), EC 4.1.2.19
   L-Xylulose 1-phosphate ⇌ Glycerone-phosphate + Glycolaldehyde  (cytosol)
   Genes: 1382366_._3_._peg_._1801 or 1382366_._3_._peg_._20

11. L-Arabitol:NADP+ 1-oxidoreductase, EC 1.1.1.21
   NADP + L-Lyxitol ⇌ NADPH + H+ + L-Arabinose  (cytosol)
   Genes: 1382366_._3_._peg_._790 or 1382366_._3_._peg_._843

12. L-Arabinose aldose-ketose-isomerase, EC 5.3.1.4
   L-Arabinose ⇌ L-Ribulose  (cytosol)
   Genes: 1382366_._3_._peg_._17 or 1382366_._3_._peg_._1289

13. ATP:L-ribulose 5-phosphotransferase, EC 2.7.1.16
   ATP + L-Ribulose ⇌ ADP + H+ + L-ribulose-5-phosphate  (cytosol)
   Genes: 1382366_._3_._peg_._15 or 1382366_._3_._peg_._37

14. L-ribulose-5-phosphate 3-epimerase, EC 5.-.-.-, 5.1.3.1, 5.1.3.22
   L-ribulose-5-phosphate ⇌ L-Xylulose 5-phosphate  (cytosol)
   Genes: 1382366_._3_._peg_._559 or 1382366_._3_._peg_._971